SRR9222181.asm1 (Gibbons-Lab/2021_microbiome_course_data): Arginine and proline metabolism
Organism: an organism or community that the file does not name
38 reactions and 31 genes.
The model file names no subsystems; reactions are grouped by the subsystem or pathway that their identifiers have in BiGG, VMH, KEGG or MetaCyc, so a group may be only a fragment of its pathway.

1. Acetylornithine deacetylase (ACODA), EC 3.5.1.14, 3.5.1.16
   N2-Acetyl-L-ornithine + H2O => Acetate + Ornithine  (cytosol)
   Genes: k141_219_6 or k141_268_7 or k141_474_11 or k141_521_9 or k141_722_92
   Rhea 15941, 15942; KEGG R00669; MetaNetX MNXR95377

2. Ornithine carbamoyltransferase (OCBT), EC 2.1.3.3
   Carbamoyl phosphate + Ornithine <=> L-Citrulline + H+ + Phosphate  (cytosol)
   Genes: k141_157_62 or k141_2_38 or (k141_157_62 and k141_2_38)
   Rhea 19513, 19514; KEGG R01398; MetaNetX MNXR102137

3. Argininosuccinate synthase (ARGSS), EC 6.3.4.5
   L-Aspartate + ATP + L-Citrulline => AMP + N(omega)-(L-Arginino)succinate + H+ + Diphosphate  (cytosol)
   Genes: k141_129_17 or k141_610_22
   Rhea 10932, 10933; KEGG R01954; MetaNetX MNXR138060

4. Argininosuccinate lyase (ARGSL), EC 4.3.2.1
   N(omega)-(L-Arginino)succinate <=> L-Arginine + Fumarate  (cytosol)
   Genes: k141_129_17 or k141_610_22
   Rhea 24020, 24021; KEGG R01086; MetaNetX MNXR138059

5. Arginine decarboxylase (ARGDC), EC 4.1.1.19
   L-Arginine + H+ => Agmatine + CO2  (cytosol)
   Genes: k141_283_10 or k141_722_37
   Rhea 17641, 17642; KEGG R00566; MetaNetX MNXR95940

6. Agmatinase (AGMT), EC 3.5.3.11
   Agmatine + H2O => Putrescine + Urea  (cytosol)
   Genes: k141_360_22
   Rhea 13929, 13930; KEGG R01157; MetaNetX MNXR95554

7. Spermidine synthase (SPMS), EC 2.5.1.16
   S-Adenosylmethioninamine + Putrescine => 5-Methylthioadenosine + H+ + Spermidine  (cytosol)
   Genes: k141_140_37
   Rhea 12721, 12722; KEGG R01920; MetaNetX MNXR95860

8. Methylthioadenosine nucleosidase (MTAN), EC 3.2.2.16, 3.2.2.9
   5-Methylthioadenosine + H2O => 5-Methylthio-D-ribose + Adenine  (cytosol)
   Genes: k141_743_8
   Rhea 13617, 13618; KEGG R01401; MetaNetX MNXR101744

9. 5-methylthioribose kinase (MTRK), EC 2.7.1.100
   5-Methylthio-D-ribose + ATP => 5-Methylthio-5-deoxy-D-ribose 1-phosphate + ADP + H+  (cytosol)
   Genes: k141_493_88
   Rhea 22312, 22313; KEGG R04143; MetaNetX MNXR101760

10. 5-methylthioribose-1-phosphate isomerase (MTRI), EC 5.3.1.23
   5-Methylthio-5-deoxy-D-ribose 1-phosphate <=> 5-Methylthio-5-deoxy-D-ribulose 1-phosphate  (cytosol)
   Genes: k141_493_88
   Rhea 19989, 19990; KEGG R04420; MetaNetX MNXR101759

11. 5-Methylthio-5-deoxy-D-ribulose 1-phosphate dehydratase (MDRPD), EC 4.2.1.109
   5-Methylthio-5-deoxy-D-ribulose 1-phosphate => 2,3-diketo-5-methylthio-1-phosphopentane + H2O  (cytosol)
   Rhea 15549, 15550; KEGG R07392; MetaNetX MNXR125830

12. 5  methylthioadenosine phosphorylase (MTAP), EC 2.4.2.28
   5-Methylthioadenosine + Phosphate => 5-Methylthio-5-deoxy-D-ribose 1-phosphate + Adenine  (cytosol)
   Genes: k141_653_6
   Rhea 11852, 11853; KEGG R01402; MetaNetX MNXR101745

13. L Arginine pyruvate transaminase (ARUH), EC 2.6.1.84
   L-Arginine + Pyruvate <=> 2-Oxoarginine + L-Alanine  (cytosol)
   Genes: k141_434_14
   Rhea 13833, 13834; KEGG R08197; MetaNetX MNXR96038

14. Ornithine carbamoyltransferase  catabolic (OCBT2i)
   L-Citrulline + H+ + Phosphate => Carbamoyl phosphate + Ornithine  (cytosol)
   Genes: k141_157_62

15. Ornithine Decarboxylase (ORNDC), EC 4.1.1.17
   H+ + Ornithine => CO2 + Putrescine  (cytosol)
   Genes: k141_722_37
   Rhea 22964, 22965; KEGG R00670; MetaNetX MNXR102209

16. Ornithine transaminase (ORNTA), EC 2.6.1.13
   2-Oxoglutarate + Ornithine <=> L-Glutamate 5-semialdehyde + L-Glutamate  (cytosol)
   Genes: k141_2_39
   Rhea 25160, 25161; KEGG R00667; MetaNetX MNXR102220

17. L-glutamate 5-semialdehyde dehydratase (spontaneous) (G5SADs)
   L-Glutamate 5-semialdehyde => 1-Pyrroline-5-carboxylate + H2O + H+  (cytosol)
   Genes: none (spontaneous)
   Rhea 28234, 28235; KEGG R03314; MetaNetX MNXR99897

18. Pyrroline-5-carboxylate reductase (P5CR), EC 1.5.1.2
   1-Pyrroline-5-carboxylate + 2 H+ + NADPH => NADP+ + L-Proline  (cytosol)
   Genes: k141_613_20
   Rhea 14109, 14110; KEGG R01251; MetaNetX MNXR102302

19. Pyrroline-5-carboxylate reductase(nadh) (P5CRx), EC 1.5.1.2, 1.5.99.8
   1-Pyrroline-5-carboxylate + 2 H+ + NADH => NAD+ + L-Proline  (cytosol)
   Genes: k141_613_20
   Rhea 14105, 14106; KEGG R01248; MetaNetX MNXR102303

20. N-acetylglutamate synthase (ACGS), EC 2.3.1.1
   Acetyl-CoA + L-Glutamate => N-Acetyl-L-glutamate + CoA + H+  (cytosol)
   Genes: k141_483_110 or k141_722_92
   Rhea 24292, 24293; KEGG R00259; MetaNetX MNXR95259

21. Acetylglutamate kinase (ACGK), EC 2.7.2.8
   N-Acetyl-L-glutamate + ATP => N-Acetyl-L-glutamyl 5-phosphate + ADP  (cytosol)
   Genes: k141_7_27
   Rhea 14629, 14630; KEGG R02649; MetaNetX MNXR95256

22. N-acetyl-g-glutamyl-phosphate reductase (AGPR), EC 1.2.1.38
   N-Acetyl-L-glutamate 5-semialdehyde + NADP+ + Phosphate <=> N-Acetyl-L-glutamyl 5-phosphate + H+ + NADPH  (cytosol)
   Genes: k141_783_17
   Rhea 21588, 21589; KEGG R03443; MetaNetX MNXR95530

23. Acetylornithine transaminase (ACOTA), EC 2.6.1.11
   N2-Acetyl-L-ornithine + 2-Oxoglutarate <=> N-Acetyl-L-glutamate 5-semialdehyde + L-Glutamate  (cytosol)
   Genes: k141_241_16 or k141_2_39
   Rhea 18049, 18050; KEGG R02283; MetaNetX MNXR95388

24. Glutamate 5-kinase (GLU5K), EC 2.7.2.11
   ATP + L-Glutamate => ADP + L-Glutamate 5-phosphate  (cytosol)
   Genes: k141_219_17 or k141_722_72
   Rhea 14877, 14878; KEGG R00239; MetaNetX MNXR100277

25. Glutamate-5-semialdehyde dehydrogenase (G5SD), EC 1.2.1.41
   L-Glutamate 5-phosphate + H+ + NADPH => L-Glutamate 5-semialdehyde + NADP+ + Phosphate  (cytosol)
   Genes: k141_219_17
   Rhea 19541, 19542; KEGG R03313; MetaNetX MNXR99896

26. Glutamate 5 semialdehyde dehydrogenase (G5SD2), EC 1.2.1.41
   L-Glutamate 5-phosphate + H+ + NADH => L-Glutamate 5-semialdehyde + NAD+ + Phosphate  (cytosol)
   Genes: k141_219_17
   MetaNetX MNXR99898

27. 2-keto-4-methylthiobutyrate transamination (UNK3), EC 2.6.1.5, 2.6.1.57
   2-keto-4-methylthiobutyrate + L-Glutamate => 2-Oxoglutarate + L-Methionine  (cytosol)
   Genes: k141_722_39
   Rhea 25796, 25797; KEGG R07396; MetaNetX MNXR95923

28. 4-aminobutyrate transaminase (ABTA), EC 2.6.1.19
   4-Aminobutanoate + 2-Oxoglutarate => L-Glutamate + Succinic semialdehyde  (cytosol)
   Genes: k141_241_16 or k141_2_39
   Rhea 23352, 23353; KEGG R01648; MetaNetX MNXR95186

29. L erythro 4 Hydroxyglutamate2 oxoglutarate aminotransferase (EHGLAT), EC 2.6.1.23
   2-Oxoglutarate + L erythro 4 Hydroxyglutamate => 4 Hydroxy 2 oxoglutarate + L-Glutamate  (cytosol)
   Genes: k141_157_94 or k141_434_14 or k141_722_39
   MetaNetX MNXR97908

30. Adenosylmethionine decarboxylase (ADMDC), EC 4.1.1.50
   S-Adenosyl-L-methionine + H+ => S-Adenosylmethioninamine + CO2  (cytosol)
   Rhea 15981, 15982; KEGG R00178; MetaNetX MNXR95455

31. Aminopeptidase (pro-gly) (AMPTASEPG)
   H2O + L-Prolinylglycine => Glycine + L-Proline  (cytosol)
   Genes: k141_278_81 or k141_613_1
   Rhea 28799, 28800; MetaNetX MNXR95829

32. Arginine decarboxylase (ARGDCpp), EC 4.1.1.19
   L-Arginine + H+ => Agmatine + CO2  (periplasm)
   Genes: k141_283_10
   Rhea 17641, 17642; KEGG R00566; MetaNetX MNXR95940

33. Carbamoyl-phosphate synthase (glutamine-hydrolysing) (CBPS), EC 6.3.5.5
   2 ATP + L-Glutamine + H2O + Bicarbonate => 2 ADP + Carbamoyl phosphate + L-Glutamate + 2 H+ + Phosphate  (cytosol)
   Genes: k141_157_63 or k141_157_65 or (k141_157_63 and k141_157_65)
   Rhea 18633, 18634; KEGG R00575; MetaNetX MNXR96485

34. L hydroxyproline reductase  NAD (HPROa), EC 1.5.1.12, 1.5.1.2
   L 1 Pyrroline 3 hydroxy 5 carboxylate + 2 H+ + NADH => Trans 4 Hydroxy L proline + NAD+  (cytosol)
   Genes: k141_613_20
   KEGG R03291; MetaNetX MNXR100698

35. L hydroxyproline reductase  NADP (HPROb), EC 1.5.1.12, 1.5.1.2
   L 1 Pyrroline 3 hydroxy 5 carboxylate + 2 H+ + NADPH <=> Trans 4 Hydroxy L proline + NADP+  (cytosol)
   Genes: k141_613_20
   KEGG R03293; MetaNetX MNXR100699

36. PY5CCR
   L 1 Pyrroline 3 hydroxy 5 carboxylate + NADH + 2 H+ => Trans 4 Hydroxy L proline + NAD+  (cytosol)
   Genes: k141_613_20

37. PY5CCR2
   L 1 Pyrroline 3 hydroxy 5 carboxylate + NADPH + 2 H+ => Trans 4 Hydroxy L proline + NADP+  (cytosol)
   Genes: k141_613_20

38. PY5CDHE
   L 1 Pyrroline 3 hydroxy 5 carboxylate + 2 H2O + NADP+ => L erythro 4 Hydroxyglutamate + H+ + NADPH  (cytosol)